KBase model GCF_000165905.1: Nicotinate and nicotinamide metabolism
Organism: Bifidobacterium bifidum PRL2010
12 reactions and 12 genes.
The model file names no subsystems; reactions are grouped by the subsystem or pathway that their identifiers have in BiGG, VMH, KEGG or MetaCyc, so a group may be only a fragment of its pathway.

reaction | equation | compartment | EC | gene rule | PMID
rxn01670_c0: Nicotinamide ribonucleotide phosphohydrolase | H2O + Nicotinamide ribonucleotide => Phosphate + N-Ribosylnicotinamide | cytosol | 3.1.3.5 | BBPR_1505 | -
rxn00938_c0: Nicotinamide amidohydrolase | H2O + Nicotinamide => NH3 + Niacin | cytosol | 3.5.1.19, 3.5.1.4 | BBPR_0785 | -
rxn01265_c0: Nicotinate D-ribonucleotide:diphosphate phosphoribosyltransferase | PPi + Nicotinate ribonucleotide <=> PRPP + Niacin | cytosol | 2.4.2.11 | BBPR_0350 | -
rxn02402_c0: Nicotinate-nucleotide:pyrophosphate phosphoribosyltransferase (carboxylating) | H+ + PRPP + Quinolinate => CO2 + PPi + Nicotinate ribonucleotide | cytosol | 2.4.2.19 | BBPR_0601 | -
rxn02400_c0: Nicotinate D-ribonucleotide phosphohydrolase | H2O + Nicotinate ribonucleotide => Phosphate + Nicotinate D-ribonucleoside | cytosol | 3.1.3.5 | BBPR_1505 | -
rxn02155_c0: ATP:nicotinamide-nucleotide adenylyltransferase | ATP + Nicotinate ribonucleotide <=> PPi + Deamido-NAD | cytosol | 2.7.7.1, 2.7.7.18 | BBPR_1127 | -
rxn00190_c0: Deamido-NAD+:L-glutamine amido-ligase (AMP-forming) | H2O + ATP + L-Glutamine + Deamido-NAD => NAD + PPi + AMP + L-Glutamate + 2 H+ | cytosol | 6.3.5.1 | BBPR_1237 | -
rxn00138_c0: deamido-NAD+:ammonia ligase (AMP-forming) | ATP + NH3 + Deamido-NAD => NAD + PPi + AMP + 2 H+ | cytosol | 6.3.1.5, 6.3.5.1 | BBPR_1237 | -
rxn00083_c0: NADPH:NAD+ oxidoreductase (B-specific) | NAD + NADPH <=> NADH + NADP | cytosol | 1.6.1.1, 1.6.1.2, 1.6.1.3 | (BBPR_0827 and BBPR_0828) or BBPR_0829 | -
rxn00077_c0: ATP:NAD+ 2'-phosphotransferase | ATP + NAD <=> NADP + ADP + H+ | cytosol | 2.7.1.23 | BBPR_1137 | -
rxn00338_c0: L-aspartate:oxygen oxidoreductase | O2 + L-Aspartate => H2O2 + H+ + Iminoaspartate | cytosol | 1.4.3.16 | BBPR_0600 | -
rxn02988_c0: glycerone phosphate:iminosuccinate alkyltransferase (cyclizing) | Glycerone-phosphate + Iminoaspartate => 2 H2O + Phosphate + Quinolinate | cytosol | 2.5.1.72 | BBPR_0599 | -